# Bacterial secretion system - Picosynechococcus sp. PCC 73109
KEGG pathway syv03070
Organism: Picosynechococcus sp. PCC 73109 (Prokaryotes > Bacteria > Cyanobacteriota > Picosynechococcus)
Projected from a reference pathway through KEGG orthologs, so not all of it need apply to this organism.
Only part of this genome's gene assignments is listed here.
Class: Environmental Information Processing > Membrane transport

Gram-negative bacteria secrete a wide range of proteins whose functions include biogenesis of organelles, such as pilli and flagella, nutrient acquisition, virulence, and efflux of drugs and other toxins. Six distinct secretion systems have been shown to mediate protein export through the inner and outer membranes of Gram-negative bacteria. These pathways are highly conserved throughout the Gram-negative bacterial species. In Gram-positive bacteria, secreted proteins are commonly translocated across the single membrane by the Sec pathway or the two-arginine (Tat) pathway.

Genes
* secA (AWQ23_06470): preprotein translocase subunit SecA [K03070; EC 7.4.2.8]
* AWQ23_08315: signal recognition particle [K03106; EC 3.6.5.4]
* tatA (AWQ23_03735): preprotein translocase subunit SecA [K03116]
